Cardiolipin Biosynthesis CL(18:0/22:5(7Z,10Z,13Z,16Z,19Z)/18:1(9Z)/18:1(9Z)) (SMP0069802, PW070816)

Organism: Mus musculus
Category: Metabolite Pathway / Metabolic
Propagated by homology from SMP0028345

Description
Cardiolipin (CL) is an important component of the inner mitochondrial membrane where it constitutes about 20% of the total lipid composition. It is essential for the optimal function of numerous enzymes that are involved in mitochondrial energy metabolism (Wikipedia). Cardiolipin biosynthesis occurs mainly in the mitochondria, but there also exists an alternative synthesis route for CDP-diacylglycerol that takes place in the endoplasmic reticulum. This second route may supplement this pathway. All membrane-localized enzymes are coloured dark green in the image. First, dihydroxyacetone phosphate (or glycerone phosphate) from glycolysis is used by the cytosolic enzyme glycerol-3-phosphate dehydrogenase [NAD(+)] to synthesize sn-glycerol 3-phosphate. Second, the mitochondrial outer membrane enzyme glycerol-3-phosphate acyltransferase esterifies an acyl-group to the sn-1 position of sn-glycerol 3-phosphate to form 1-acyl-sn-glycerol 3-phosphate (lysophosphatidic acid or LPA). Third, the enzyme 1-acyl-sn-glycerol-3-phosphate acyltransferase converts LPA into phosphatidic acid (PA or 1,2-diacyl-sn-glycerol 3-phosphate) by esterifying an acyl-group to the sn-2 position of the glycerol backbone. PA is then transferred to the inner mitochondrial membrane to continue cardiolipin synthesis. Fourth, magnesium-dependent phosphatidate cytidylyltransferase catalyzes the conversion of PA into CDP-diacylglycerol. Fifth, CDP-diacylglycerol--glycerol-3-phosphate 3-phosphatidyltransferase synthesizes phosphatidylglycerophosphate (PGP). Sixth, phosphatidylglycerophosphatase and protein-tyrosine phosphatase dephosphorylates PGP to form phosphatidylglycerol (PG). Last, cardiolipin synthase catalyzes the synthesis of cardiolipin by transferring a phosphatidyl group from a second CDP-diacylglycerol to PG. It requires a divalent metal cation cofactor.

Reactions
1. NADH + Dihydroxyacetone phosphate + Hydrogen Ion => NAD + Glycerol 3-phosphate; catalyst: Glycerol-3-phosphate dehydrogenase [NAD(+)], cytoplasmic (Gpd1)
2. Stearoyl-CoA + Glycerol 3-phosphate => Coenzyme A + LPA(18:0/0:0); catalyst: Glycerol-3-phosphate acyltransferase 1, mitochondrial (Gpam)
3. Clupanodonoyl-CoA + LPA(18:0/0:0) => Coenzyme A + PA(18:0/22:5(7Z,10Z,13Z,16Z,19Z)); catalyst: 1-acyl-sn-glycerol-3-phosphate acyltransferase epsilon (Agpat5)
4. Transport: PA(18:0/22:5(7Z,10Z,13Z,16Z,19Z)) [Mitochondrial Outer Membrane] => PA(18:0/22:5(7Z,10Z,13Z,16Z,19Z)) [Mitochondrial Inner Membrane]
5. PA(18:0/22:5(7Z,10Z,13Z,16Z,19Z)) + Cytidine triphosphate => CDP-DG(18:0/22:5(7Z,10Z,13Z,16Z,19Z)) + Pyrophosphate; catalyst: Phosphatidate cytidylyltransferase 2 (Cds2); EC 2.7.7.41
6. CDP-DG(18:0/22:5(7Z,10Z,13Z,16Z,19Z)) + Glycerol 3-phosphate => Cytidine monophosphate + PGP(18:0/22:5(7Z,10Z,13Z,16Z,19Z)); catalyst: CDP-diacylglycerol--glycerol-3-phosphate 3-phosphatidyltransferase, mitochondrial (Pgs1); EC 2.7.8.5
7. Water + PGP(18:0/22:5(7Z,10Z,13Z,16Z,19Z)) => PG(18:0/22:5(7Z,10Z,13Z,16Z,19Z)) + Phosphate; catalyst: Phosphatidylglycerophosphatase and protein-tyrosine phosphatase 1 (Ptpmt1)
8. PG(18:0/22:5(7Z,10Z,13Z,16Z,19Z)) + CDP-DG(18:1(9Z)/18:1(9Z)) => CL(18:0/22:5(7Z,10Z,13Z,16Z,19Z)/18:1(9Z)/18:1(9Z)) + Cytidine monophosphate; catalyst: Cardiolipin synthase (CMP-forming) (Crls1)

Linked pathways
Glycolysis via Dihydroxyacetone phosphate

Proteins
Glycerol-3-phosphate acyltransferase 1, mitochondrial (Gpam, Q61586); Phosphatidylglycerophosphatase and protein-tyrosine phosphatase 1 (Ptpmt1, Q66GT5); CDP-diacylglycerol--glycerol-3-phosphate 3-phosphatidyltransferase, mitochondrial (Pgs1, Q8BHF7); Phosphatidate cytidylyltransferase 2 (Cds2, Q99L43); 1-acyl-sn-glycerol-3-phosphate acyltransferase epsilon (Agpat5, Q9D1E8); Cardiolipin synthase (CMP-forming) (Crls1, Q80ZM8); Glycerol-3-phosphate dehydrogenase [NAD(+)], cytoplasmic (Gpd1, P13707)

Metabolites
CDP-DG(18:0/22:5(7Z,10Z,13Z,16Z,19Z)); CDP-DG(18:1(9Z)/18:1(9Z)); CL(18:0/22:5(7Z,10Z,13Z,16Z,19Z)/18:1(9Z)/18:1(9Z)); Clupanodonoyl-CoA; Coenzyme A; Cytidine monophosphate; Cytidine triphosphate; Dihydroxyacetone phosphate; Glycerol 3-phosphate; Hydrogen Ion; LPA(18:0/0:0); NAD; NADH; PA(18:0/22:5(7Z,10Z,13Z,16Z,19Z)); PG(18:0/22:5(7Z,10Z,13Z,16Z,19Z)); PGP(18:0/22:5(7Z,10Z,13Z,16Z,19Z)); Phosphate; Pyrophosphate; Stearoyl-CoA; Water

References
PMID 22409430